AGORA2 Bacteroides vulgatus ERR1022358: Glycolysis/gluconeogenesis
Organism: Bacteroides vulgatus ERR1022358
23 reactions and 28 genes.

1. Acetyl Coenzyme A Synthetase (ACS), EC 6.2.1.1
   Acetate + ATP + CoA -> Acetyl-CoA + AMP + Diphosphate  (cytosol)

2. alcohol dehydrogenase (ethanol) (ALCD2x), EC 1.1.1.1, 1.1.1.71
   Ethanol + NAD+ <-> Acetaldehyde + H+ + NADH  (cytosol)
   Genes: ERR1022358.contigs.RAST.CDS.3767

3. Enolase (ENO), EC 4.2.1.11
   D-Glycerate 2-phosphate <-> H2O + Phosphoenolpyruvate  (cytosol)
   Genes: ERR1022358.contigs.RAST.CDS.308

4. Pyruvate Kinase (PYK), EC 2.7.1.40
   ADP + H+ + Phosphoenolpyruvate -> ATP + Pyruvate  (cytosol)
   Genes: ERR1022358.contigs.RAST.CDS.4435

5. Pyruvate,phosphate dikinase. (PPDK), EC 2.7.9.1
   ATP + phosphate + Pyruvate -> AMP + H+ + Phosphoenolpyruvate + Diphosphate  (cytosol)
   Genes: ERR1022358.contigs.RAST.CDS.13

6. phosphoenolpyruvate synthase (PPS), EC 2.7.9.2
   ATP + H2O + Pyruvate -> AMP + 2 H+ + Phosphoenolpyruvate + phosphate  (cytosol)
   Genes: ERR1022358.contigs.RAST.CDS.816

7. aldose 1-epimerase (glucose), reversible (GALM1r), EC 5.1.3.3
   beta D-glucose <-> D-glucose  (cytosol)
   Genes: ERR1022358.contigs.RAST.CDS.4246 or ERR1022358.contigs.RAST.CDS.2325 or ERR1022358.contigs.RAST.CDS.2902 or ERR1022358.contigs.RAST.CDS.2905

8. Hexokinase (D-Glucose:ATP) (HEX1), EC 2.7.1.1, 2.7.1.2
   ATP + D-glucose -> ADP + D-Glucose 6-phosphate + H+  (cytosol)
   Genes: ERR1022358.contigs.RAST.CDS.3169

9. alpha-D-Glucose 6-phosphate ketol-isomerase (G6PI), EC 5.3.1.9
   D-Glucose 6-phosphate <-> beta-D-glucose 6-phosphate  (cytosol)
   Genes: ERR1022358.contigs.RAST.CDS.3379

10. beta-D-Glucose 6-phosphate ketol-isomerase (G6PI3), EC 5.3.1.9
   beta-D-glucose 6-phosphate <-> D-Fructose 6-phosphate  (cytosol)
   Genes: ERR1022358.contigs.RAST.CDS.3379

11. Phosphofructokinase (PFK), EC 2.7.1.11
   ATP + D-Fructose 6-phosphate -> ADP + D-Fructose 1,6-bisphosphate + H+  (cytosol)
   Genes: ERR1022358.contigs.RAST.CDS.4324 or ERR1022358.contigs.RAST.CDS.2600 or ERR1022358.contigs.RAST.CDS.2786 or ERR1022358.contigs.RAST.CDS.2563

12. Fructose-Bisphosphate Aldolase (FBA), EC 4.1.2.13
   D-Fructose 1,6-bisphosphate <-> Dihydroxyacetone phosphate + Glyceraldehyde 3-phosphate  (cytosol)
   Genes: ERR1022358.contigs.RAST.CDS.3945 or (ERR1022358.contigs.RAST.CDS.2643 or ERR1022358.contigs.RAST.CDS.2782)

13. Triose-Phosphate Isomerase (TPI), EC 5.3.1.1
   Dihydroxyacetone phosphate <-> Glyceraldehyde 3-phosphate  (cytosol)
   Genes: ERR1022358.contigs.RAST.CDS.1145

14. Glyceraldehyde-3-Phosphate Dehydrogenase (GAPD), EC 1.2.1.12, 1.2.1.59
   Glyceraldehyde 3-phosphate + NAD+ + phosphate <-> 3-Phospho-D-glyceroyl phosphate + H+ + NADH  (cytosol)
   Genes: ERR1022358.contigs.RAST.CDS.4277

15. Phosphoglycerate Kinase (PGK), EC 2.7.2.3
   3-Phospho-D-glycerate + ATP <-> 3-Phospho-D-glyceroyl phosphate + ADP  (cytosol)
   Genes: ERR1022358.contigs.RAST.CDS.2306

16. Fructose-Bisphosphatase (FBP), EC 3.1.3.11
   D-Fructose 1,6-bisphosphate + H2O -> D-Fructose 6-phosphate + phosphate  (cytosol)
   Genes: ERR1022358.contigs.RAST.CDS.871

17. Glucose-6-Phosphate Isomerase (PGI), EC 5.3.1.9
   D-Glucose 6-phosphate <-> D-Fructose 6-phosphate  (cytosol)
   Genes: ERR1022358.contigs.RAST.CDS.3379

18. phosphoglucomutase (PGMT2), EC 5.4.2.2
   beta D-Glucose 1-phosphate <-> beta-D-glucose 6-phosphate  (cytosol)
   Genes: ERR1022358.contigs.RAST.CDS.3378

19. Phosphoglucomutase (PGMT), EC 5.4.2.2, 5.4.2.5, 5.4.2.8
   D-Glucose 1-phosphate <-> D-Glucose 6-phosphate  (cytosol)
   Genes: ERR1022358.contigs.RAST.CDS.1027

20. ATPD-glucose 6-phosphotransferase (HEXb), EC 2.7.1.1
   ATP + beta D-glucose -> ADP + beta-D-glucose 6-phosphate + H+  (cytosol)
   Genes: ERR1022358.contigs.RAST.CDS.3169

21. pyruvate dehydrogenase (dihydrolipoamide dehydrogenase) (PDHc), EC 1.8.1.4
   dihydrolipoamide + NAD+ -> H+ + lipoamide + NADH  (cytosol)
   Genes: ERR1022358.contigs.RAST.CDS.1451

22. Phosphofructokinase (PFK_2), EC 2.7.1.11
   ATP + D-Tagatose 6-phosphate -> ADP + H+ + D-Tagatose 1,6-biphosphate  (cytosol)
   Genes: ERR1022358.contigs.RAST.CDS.2563 or ERR1022358.contigs.RAST.CDS.2786 or ERR1022358.contigs.RAST.CDS.2600 or ERR1022358.contigs.RAST.CDS.4324

23. Phosphoglycerate Mutase (PGM), EC 5.4.2.1, 5.4.2.11, 5.4.2.12
   D-Glycerate 2-phosphate <-> 3-Phospho-D-glycerate  (cytosol)
   Genes: (ERR1022358.contigs.RAST.CDS.2783 or ERR1022358.contigs.RAST.CDS.2642) or ERR1022358.contigs.RAST.CDS.2178